Methylglyoxal Metabolism in Photobacterium leiognathi ATCC 25521
Subsystem of EMBL GEMs Photobacterium leiognathi ATCC 25521, a genome-scale metabolic model of Photobacterium leiognathi ATCC 25521. It holds 4 reactions and 6 genes.
The model file names no subsystems; reactions are grouped by the subsystem or pathway that their identifiers have in BiGG, VMH, KEGG or MetaCyc, so a group may be only a fragment of its pathway.

- Dihydroxyacetone phosphate => Methylglyoxal + Phosphate in the cytosol. Methylglyoxal synthase (EC 4.2.3.3), encoded by WP_045064678.1 (can also be spontaneous).
- H+ + Methylglyoxal + NADPH => Acetol + NADP+ in the cytosol. Aldose reductase (methylglyoxal) (EC 1.1.1.-), encoded by WP_045064702.1.
- Reduced glutathione + Methylglyoxal => (R)-S-Lactoylglutathione in the cytosol. Lactoylglutathione lyase (EC 4.4.1.5), encoded by WP_045063083.1 or WP_045064148.1.
- H2O + (R)-S-Lactoylglutathione => Reduced glutathione + H+ + D-Lactate in the cytosol. Hydroxyacylglutathione hydrolase (EC 3.1.2.6), encoded by WP_008986262.1 or WP_008986813.1.

Genes: WP_045064702.1, WP_008986262.1, WP_008986813.1, WP_045063083.1, WP_045064148.1, WP_045064678.1